glucosinolate biosynthesis from tetrahomomethionine in an organism or community that the file does not name
Subsystem of filtered-Reactions.tbl (DriesClose/Validation-PaRMMoSaHN), a genome-scale metabolic model of an organism or community that the file does not name. It holds 7 reactions and 3 genes.

reaction | equation | compartment | EC | gene rule | PMID
L-Cysteine hydrogen-sulfide-lyase (deaminating; pyruvate-forming) | H2O + L-Cysteine → H+ + Pyruvate + NH3 + H2S | cytosol | 4.4.1.1, 4.2.1.15 | KDHFCO_00490 or KDHFCO_09215 or KDHFCO_11355 | -
L-Cystine L-Cysteine-lyase (deaminating) | H2O + L-Cystine ⇌ Pyruvate + NH3 + Thiocysteine | cytosol | 4.4.1.1, 4.2.1.15 | KDHFCO_00490 or KDHFCO_09215 or KDHFCO_11355 | -
Cystathionine L-homocysteine-lyase (deaminating) | H2O + Cystathionine → Pyruvate + NH3 + Homocysteine | cytosol | 4.4.1.13, 4.4.1.6, 4.4.1.8 | KDHFCO_00490 or KDHFCO_09215 | -
Selenocystathionine L-homocysteine-lyase (deaminating) | H2O + Selenocystathionine → Pyruvate + NH3 + Selenohomocysteine | cytosol | 4.4.1.13, 4.4.1.6, 4.4.1.8 | KDHFCO_00490 or KDHFCO_09215 | -
S-Alkyl-L-cysteine alkylthiol-lyase (deaminating) | H2O + H+ + S-Alkyl-L-cysteine → Pyruvate + NH3 + Alkyl thiol | cytosol | 4.4.1.13, 4.4.1.6, 4.4.1.8 | KDHFCO_00490 or KDHFCO_09215 | -
RS-CH2-CH(NH3+)COO- thiol-lyase (deaminating) | H2O + H+ + S-Aryl-L-cysteine → Pyruvate + NH3 + RSH | cytosol | 4.4.1.13, 4.4.1.6, 4.4.1.8 | KDHFCO_00490 or KDHFCO_09215 | -
L-cystathionine L-homocysteine-lyase (deaminating; pyruvate-forming) | H2O + (2R)-2-azaniumyl-4-{[(2R)-2-azaniumyl-2-carboxylatoethyl]sulfanyl}butanoate → Pyruvate + NH3 + Homocysteine | cytosol | 4.4.1.13, 4.4.1.6, 4.4.1.8 | KDHFCO_00490 or KDHFCO_09215 | -